Microbial metabolism in diverse environments - Paenibacillus polymyxa E681 (part 1 of 2)
KEGG pathway ppy01120
Organism: Paenibacillus polymyxa E681 (Prokaryotes > Bacteria > Bacilli > Paenibacillus)
The steps and any description are KEGG's general ones. This genome's genes are matched to them by orthology.
Class: Pathway map

Pentose phosphate pathway (Pentose phosphate cycle) (module M00004, complete in this genome)
Step 1: beta-D-Glucose 6-phosphate <=> D-Glucono-1,5-lactone 6-phosphate. beta-D-Glucose 6-phosphate + NADP+ <=> D-Glucono-1,5-lactone 6-phosphate + NADPH + H+ (R02736, EC 1.1.1.363, 1.1.1.49). Catalysed by glucose-6-phosphate 1-dehydrogenase: PPE_02028, PPE_03961. Alternatively: beta-D-Glucose 6-phosphate + NAD+ <=> D-Glucono-1,5-lactone 6-phosphate + NADH + H+ (R10907, EC 1.1.1.363). Catalysed by glucose-6-phosphate 1-dehydrogenase: PPE_02028, PPE_03961.
Step 2: D-Glucono-1,5-lactone 6-phosphate <=> 6-Phospho-D-gluconate. D-Glucono-1,5-lactone 6-phosphate + H2O <=> 6-Phospho-D-gluconate (R02035, EC 3.1.1.31). Catalysed by 6-phosphogluconolactonase: PPE_00469, PPE_02033.
Step 3: 6-Phospho-D-gluconate <=> D-Ribulose 5-phosphate. 6-Phospho-D-gluconate + NADP+ <=> D-Ribulose 5-phosphate + CO2 + NADPH + H+ (R01528, EC 1.1.1.44). Catalysed by 6-phosphogluconate dehydrogenase: PPE_02029, PPE_02966. Alternatively: 6-Phospho-D-gluconate + NAD+ <=> D-Ribulose 5-phosphate + CO2 + NADH + H+ (R10221, EC 1.1.1.343). Catalysed by 6-phosphogluconate dehydrogenase: PPE_02029, PPE_02966.
Step 4: D-Ribulose 5-phosphate <=> D-Xylulose 5-phosphate (R01529, EC 5.1.3.1). Catalysed by ribulose-phosphate 3-epimerase: PPE_02911.
Step 5: From the product of step 3: D-Ribulose 5-phosphate <=> D-Ribose 5-phosphate. D-Ribose 5-phosphate <=> D-Ribulose 5-phosphate (R01056, EC 5.3.1.6). Catalysed by ribose 5-phosphate isomerase A: PPE_01811.
Step 6: D-Ribose 5-phosphate + D-Xylulose 5-phosphate <=> Sedoheptulose 7-phosphate + D-Glyceraldehyde 3-phosphate. Sedoheptulose 7-phosphate + D-Glyceraldehyde 3-phosphate <=> D-Ribose 5-phosphate + D-Xylulose 5-phosphate (R01641, EC 2.2.1.1). Catalysed by transketolase: PPE_01269.
Step 7: Sedoheptulose 7-phosphate + D-Glyceraldehyde 3-phosphate <=> D-Erythrose 4-phosphate + D-Fructose 6-phosphate (R08575, EC 2.2.1.2). Catalysed by transaldolase: PPE_01804.
Step 8: D-Erythrose 4-phosphate + D-Xylulose 5-phosphate <=> D-Fructose 6-phosphate + D-Glyceraldehyde 3-phosphate. D-Fructose 6-phosphate + D-Glyceraldehyde 3-phosphate <=> D-Erythrose 4-phosphate + D-Xylulose 5-phosphate (R01067, EC 2.2.1.1). Catalysed by transketolase: PPE_01269.
Step 9: D-Fructose 6-phosphate <=> alpha-D-Glucose 6-phosphate. alpha-D-Glucose 6-phosphate <=> D-Fructose 6-phosphate (R13199, EC 5.3.1.9). Catalysed by glucose-6-phosphate isomerase: pgi (PPE_01272).
Step 10: alpha-D-Glucose 6-phosphate <=> beta-D-Glucose 6-phosphate (R02739, EC 5.3.1.9). Catalysed by glucose-6-phosphate isomerase: pgi.

Galacturonate degradation, bacteria, galacturonate => pyruvate + glyceraldehyde-3P (module M00631, complete in this genome)
Step 1: D-Galacturonate <=> D-Tagaturonate (R01983, EC 5.3.1.12). Catalysed by glucuronate isomerase: PPE_02047.
Step 2: D-Tagaturonate <=> D-Altronate. D-Altronate + NAD+ <=> D-Tagaturonate + NADH + H+ (R02555, EC 1.1.1.58). Catalysed by tagaturonate reductase: PPE_02051.
Step 3: D-Altronate <=> 2-Dehydro-3-deoxy-D-gluconate. D-Altronate <=> 2-Dehydro-3-deoxy-D-gluconate + H2O (R01540, EC 4.2.1.7). Catalysed by altronate hydrolase: PPE_02052.
Step 4: 2-Dehydro-3-deoxy-D-gluconate <=> 2-Dehydro-3-deoxy-6-phospho-D-gluconate. ATP + 2-Dehydro-3-deoxy-D-gluconate <=> ADP + 2-Dehydro-3-deoxy-6-phospho-D-gluconate (R01541, EC 2.7.1.45). Catalysed by 2-dehydro-3-deoxygluconokinase: PPE_04633.
Step 5: 2-Dehydro-3-deoxy-6-phospho-D-gluconate <=> Pyruvate + D-Glyceraldehyde 3-phosphate. 2-Dehydro-3-deoxy-6-phospho-D-gluconate <=> D-Glyceraldehyde 3-phosphate + Pyruvate (R05605, EC 4.1.2.14). Catalysed by 2-dehydro-3-deoxyphosphogluconate aldolase / (4S)-4-hydroxy-2-oxoglutarate aldolase: PPE_04631.

Formaldehyde assimilation, ribulose monophosphate pathway (module M00345, complete in this genome)
Step 1: D-Ribulose 5-phosphate + Formaldehyde <=> D-arabino-Hex-3-ulose 6-phosphate (R05338, EC 4.1.2.43). Catalysed by 3-hexulose-6-phosphate synthase: PPE_04673.
Step 2: D-arabino-Hex-3-ulose 6-phosphate <=> D-Fructose 6-phosphate (R05339, EC 5.3.1.27). Catalysed by 6-phospho-3-hexuloisomerase: PPE_04674.
Step 3: D-Fructose 6-phosphate <=> D-Fructose 1,6-bisphosphate. ATP + D-Fructose 6-phosphate <=> ADP + D-Fructose 1,6-bisphosphate (R00756, EC 2.7.1.11). Catalysed by 6-phosphofructokinase 1: PPE_01700.
Step 4: D-Fructose 1,6-bisphosphate <=> D-Glyceraldehyde 3-phosphate. D-Fructose 1,6-bisphosphate <=> Glycerone phosphate + D-Glyceraldehyde 3-phosphate (R01068, EC 4.1.2.13). Catalysed by fructose-bisphosphate aldolase, class II: PPE_00137.

Assimilatory nitrate reduction, nitrate => ammonia (module M00531, complete in this genome)
Step 1: Nitrate <=> Nitrite. Nitrite + Acceptor + H2O <=> Nitrate + Reduced acceptor (R00798, EC 1.7.99.-). Catalysed by nitrate reductase / nitrite oxidoreductase, alpha subunit: PPE_03388; nitrate reductase / nitrite oxidoreductase, beta subunit: PPE_03387; assimilatory nitrate reductase catalytic subunit: PPE_02982; nitrate reductase gamma subunit: PPE_03385.
Step 2: Nitrite <=> Ammonia. Ammonia + 2 H2O + 6 Oxidized ferredoxin <=> Nitrite + 6 Reduced ferredoxin + 6 H+ (R00790, EC 1.7.7.1). Catalysed by ferredoxin-nitrite reductase: PPE_04345. Alternatively: Ammonia + 3 NAD+ + 2 H2O <=> Nitrite + 3 NADH + 3 H+ (R00787, EC 1.7.1.4). Catalysed by nitrite reductase [NAD(P)H] small subunit: PPE_00611, PPE_02978; nitrite reductase [NAD(P)H] large subunit: PPE_00610, PPE_02979, PPE_02983. Alternatively: Ammonia + 3 NADP+ + 2 H2O <=> Nitrite + 3 NADPH + 3 H+ (R00789, EC 1.7.1.4). Catalysed by nitrite reductase [NAD(P)H] small subunit: PPE_00611, PPE_02978; nitrite reductase [NAD(P)H] large subunit: PPE_00610, PPE_02979, PPE_02983.

Phosphate acetyltransferase-acetate kinase pathway, acetyl-CoA => acetate (module M00579, complete in this genome)
Step 1: Acetyl-CoA <=> Acetyl phosphate. Acetyl-CoA + Orthophosphate <=> CoA + Acetyl phosphate (R00230, EC 2.3.1.8). Catalysed by putative phosphotransacetylase: PPE_01967.
Step 2: Acetyl phosphate <=> Acetate. ATP + Acetate <=> ADP + Acetyl phosphate (R00315, EC 2.7.2.1). Catalysed by acetate kinase: PPE_02699.

CAM (Crassulacean acid metabolism), dark (module M00168, complete in this genome)
Step 1: Phosphoenolpyruvate + CO2 <=> Oxaloacetate. Orthophosphate + Oxaloacetate <=> H2O + Phosphoenolpyruvate + CO2 (R00345, EC 4.1.1.31). Catalysed by phosphoenolpyruvate carboxylase: PPE_04220.
Step 2: Oxaloacetate <=> (S)-Malate. (S)-Malate + NAD+ <=> Oxaloacetate + NADH + H+ (R00342, EC 1.1.1.37). Catalysed by malate dehydrogenase: PPE_01588.

Reductive pentose phosphate cycle (Calvin cycle) (module M00165, partly present)
Step 1: CO2 + D-Ribulose 1,5-bisphosphate <=> 3-Phospho-D-glycerate. Reaction R00024. No gene is listed for this step.
Step 2: 3-Phospho-D-glycerate <=> 3-Phospho-D-glyceroyl phosphate. ATP + 3-Phospho-D-glycerate <=> ADP + 3-Phospho-D-glyceroyl phosphate (R01512, EC 2.7.2.3). Catalysed by phosphoglycerate kinase: pgk (PPE_00196).
Step 3: 3-Phospho-D-glyceroyl phosphate <=> D-Glyceraldehyde 3-phosphate. D-Glyceraldehyde 3-phosphate + Orthophosphate + NAD+ <=> 3-Phospho-D-glyceroyl phosphate + NADH + H+ (R01061, EC 1.2.1.12). Catalysed by glyceraldehyde 3-phosphate dehydrogenase (phosphorylating): PPE_00195.
Step 4: D-Glyceraldehyde 3-phosphate <=> Glycerone phosphate (R01015, EC 5.3.1.1). Catalysed by triosephosphate isomerase (TIM): tpiA (PPE_00197).
Step 5: D-Glyceraldehyde 3-phosphate + Glycerone phosphate <=> D-Fructose 1,6-bisphosphate. Reaction R01068 (PPE_00137), as in step 4 of module M00345.
Step 6: D-Fructose 1,6-bisphosphate <=> D-Fructose 6-phosphate. D-Fructose 1,6-bisphosphate + H2O <=> D-Fructose 6-phosphate + Orthophosphate (R00762, EC 3.1.3.11). Catalysed by fructose-1,6-bisphosphatase II: glpX (PPE_02171).
Step 7: D-Fructose 6-phosphate + D-Glyceraldehyde 3-phosphate <=> D-Erythrose 4-phosphate + D-Xylulose 5-phosphate. Reaction R01067 (PPE_01269), as in step 8 of module M00004.
Step 8: D-Erythrose 4-phosphate + Glycerone phosphate <=> Sedoheptulose 1,7-bisphosphate. Sedoheptulose 1,7-bisphosphate <=> Glycerone phosphate + D-Erythrose 4-phosphate (R01829, EC 4.1.2.13). Catalysed by fructose-bisphosphate aldolase, class II: PPE_00137.
Step 9: From the product of step 7: D-Erythrose 4-phosphate + D-Fructose 6-phosphate <=> Sedoheptulose 7-phosphate + D-Glyceraldehyde 3-phosphate. Reaction R08575 (PPE_01804), as in step 7 of module M00004.
Step 10: From the product of step 8: Sedoheptulose 1,7-bisphosphate <=> Sedoheptulose 7-phosphate. Reaction R01845. No gene is listed for this step.
Step 11: Sedoheptulose 7-phosphate + D-Glyceraldehyde 3-phosphate <=> D-Ribose 5-phosphate + D-Xylulose 5-phosphate. Reaction R01641 (PPE_01269), as in step 6 of module M00004.
Step 12: D-Ribose 5-phosphate <=> D-Ribulose 5-phosphate. Reaction R01056 (PPE_01811), as in step 5 of module M00004.
Step 13: From the product of step 11: D-Xylulose 5-phosphate <=> D-Ribulose 5-phosphate. Reaction R01529 (PPE_02911), as in step 4 of module M00004.
Step 14: D-Ribulose 5-phosphate <=> D-Ribulose 1,5-bisphosphate. Reaction R01523. No gene is listed for this step.

Reductive citrate cycle (Arnon-Buchanan cycle) (module M00173, partly present)
Step 1: Acetyl-CoA <=> Pyruvate. 2 Reduced ferredoxin + Acetyl-CoA + CO2 + 2 H+ <=> 2 Oxidized ferredoxin + Pyruvate + CoA (R01196, EC 1.2.7.1). Catalysed by pyruvate ferredoxin oxidoreductase alpha subunit: PPE_02798; pyruvate ferredoxin oxidoreductase gamma subunit: PPE_02799.
Step 2: Pyruvate <=> Phosphoenolpyruvate. Reaction R00199 or R00206. No gene is listed for this step.
Step 3: Phosphoenolpyruvate <=> Oxaloacetate. Reaction R00345 (PPE_04220), as in step 1 of module M00168.
Step 4: Oxaloacetate <=> (S)-Malate. Reaction R00342 (PPE_01588), as in step 2 of module M00168.
Step 5: (S)-Malate <=> Fumarate. (S)-Malate <=> Fumarate + H2O (R01082, EC 4.2.1.2). Catalysed by fumarate hydratase, class II: fumC (PPE_02449).
Step 6: Fumarate <=> Succinate. Quinone + Succinate <=> Hydroquinone + Fumarate (R02164, EC 1.3.5.1). Catalysed by succinate dehydrogenase flavoprotein subunit: sdhA (PPE_03868); succinate dehydrogenase iron-sulfur subunit: PPE_03867; succinate dehydrogenase cytochrome b subunit: PPE_03869.
Step 7: Succinate <=> Succinyl-CoA. ATP + Succinate + CoA <=> ADP + Orthophosphate + Succinyl-CoA (R00405, EC 6.2.1.5). Catalysed by succinyl-CoA synthetase alpha subunit: PPE_01874; succinyl-CoA synthetase beta subunit: sucC (PPE_01873).
Step 8: Succinyl-CoA <=> 2-Oxoglutarate. Reaction R01197. No gene is listed for this step.
Step 9: 2-Oxoglutarate <=> Isocitrate. Isocitrate + NADP+ <=> 2-Oxoglutarate + CO2 + NADPH + H+ (R00267, EC 1.1.1.42). Catalysed by isocitrate dehydrogenase: PPE_01587.
Step 10: Isocitrate <=> cis-Aconitate. Isocitrate <=> cis-Aconitate + H2O (R01900, EC 4.2.1.3). Catalysed by aconitate hydratase A / 2-methylisocitrate dehydratase: PPE_00714.
Step 11: cis-Aconitate <=> Citrate. Citrate <=> cis-Aconitate + H2O (R01325, EC 4.2.1.3). Catalysed by aconitate hydratase A / 2-methylisocitrate dehydratase: PPE_00714.
Step 12: Citrate <=> (3S)-Citryl-CoA. Reaction R01322. No gene is listed for this step.
Step 13: (3S)-Citryl-CoA <=> Oxaloacetate + Acetyl-CoA. Reaction R00354. No gene is listed for this step.

Methylcitrate cycle (module M00982, partly present)
Step 1: Oxaloacetate + Propanoyl-CoA <=> 2-Methylcitrate. 2-Methylcitrate + CoA <=> Propanoyl-CoA + Oxaloacetate + H2O (R00931, EC 2.3.3.5). Catalysed by 2-methylcitrate synthase: PPE_01586.
Step 2: 2-Methylcitrate <=> 2-Methyl-trans-aconitate. Reaction R11263. No gene is listed for this step.
Step 3: 2-Methyl-trans-aconitate <=> (Z)-But-2-ene-1,2,3-tricarboxylate. Reaction R11264. No gene is listed for this step.
Step 4: (Z)-But-2-ene-1,2,3-tricarboxylate <=> (2S,3R)-3-Hydroxybutane-1,2,3-tricarboxylate. (2S,3R)-3-Hydroxybutane-1,2,3-tricarboxylate <=> (Z)-But-2-ene-1,2,3-tricarboxylate + H2O (R04425, EC 4.2.1.99). Catalysed by aconitate hydratase A / 2-methylisocitrate dehydratase: PPE_00714.
Step 5: (2S,3R)-3-Hydroxybutane-1,2,3-tricarboxylate <=> Succinate. Reaction R00409. No gene is listed for this step.
Step 6: Succinate <=> Fumarate. Reaction R02164 (sdhA, PPE_03867, PPE_03869), as in step 6 of module M00173.
Step 7: Fumarate <=> (S)-Malate. Reaction R01082 (fumC), as in step 5 of module M00173.
Step 8: (S)-Malate <=> Oxaloacetate. Reaction R00342 (PPE_01588), as in step 2 of module M00168. Alternatively: (S)-Malate + Quinone <=> Oxaloacetate + Hydroquinone (R00361, EC 1.1.5.4). Catalysed by malate dehydrogenase (quinone): PPE_04841.

Ectoine biosynthesis, aspartate => ectoine (module M00033, partly present)
Step 1: L-Aspartate <=> 4-Phospho-L-aspartate. ATP + L-Aspartate <=> ADP + 4-Phospho-L-aspartate (R00480, EC 2.7.2.4). Catalysed by aspartate kinase: PPE_01944, PPE_02857.
Step 2: 4-Phospho-L-aspartate <=> L-Aspartate 4-semialdehyde. L-Aspartate 4-semialdehyde + Orthophosphate + NADP+ <=> 4-Phospho-L-aspartate + NADPH + H+ (R02291, EC 1.2.1.11). Catalysed by aspartate-semialdehyde dehydrogenase: PPE_01943.
Step 3: L-Aspartate 4-semialdehyde <=> L-2,4-Diaminobutanoate. L-Glutamate + L-Aspartate 4-semialdehyde <=> 2-Oxoglutarate + L-2,4-Diaminobutanoate (R06977, EC 2.6.1.76). Catalysed by diaminobutyrate-2-oxoglutarate transaminase: PPE_02294.
Step 4: L-2,4-Diaminobutanoate <=> N(gamma)-Acetyldiaminobutyrate. Reaction R06978. No gene is listed for this step.
Step 5: N(gamma)-Acetyldiaminobutyrate <=> Ectoine. Reaction R06979. No gene is listed for this step.

Assimilatory sulfate reduction, sulfate => H2S (module M00176, partly present)
Step 1: Sulfate <=> Adenylyl sulfate. ATP + Sulfate <=> Diphosphate + Adenylyl sulfate (R00529, EC 2.7.7.4). Catalysed by sulfate adenylyltransferase: sat (PPE_04243).
Step 2: Adenylyl sulfate <=> 3'-Phosphoadenylyl sulfate. ATP + Adenylyl sulfate <=> ADP + 3'-Phosphoadenylyl sulfate (R00509, EC 2.7.1.25). Catalysed by adenylylsulfate kinase: PPE_02436.
Step 3: 3'-Phosphoadenylyl sulfate <=> Sulfite. Thioredoxin + 3'-Phosphoadenylyl sulfate <=> Thioredoxin disulfide + Sulfite + Adenosine 3',5'-bisphosphate (R02021, EC 1.8.4.8). Catalysed by phosphoadenosine phosphosulfate reductase: PPE_04244.
Step 4: Sulfite <=> Hydrogen sulfide. Reaction R00858 or R00859. No gene is listed for this step.

Further reactions
* Acetyl-CoA <=> Malonyl-CoA. ATP + Acetyl-CoA + HCO3- <=> ADP + Orthophosphate + Malonyl-CoA (R00742, EC 6.4.1.2). Catalysed by acetyl-CoA carboxylase, biotin carboxylase subunit: PPE_02846; acetyl-CoA carboxylase carboxyl transferase subunit alpha: PPE_01575; acetyl-CoA carboxylase carboxyl transferase subunit beta: PPE_01574; acetyl-CoA carboxylase biotin carboxyl carrier protein: PPE_02847.
* Propenoyl-CoA <=> Propanoyl-CoA. Propanoyl-CoA + NADP+ <=> Propenoyl-CoA + NADPH + H+ (R00919, EC 1.3.1.-). Catalysed by acrylyl-CoA reductase (NADPH): PPE_04636.
* Acetoacetyl-CoA <=> Acetyl-CoA. 2 Acetyl-CoA <=> CoA + Acetoacetyl-CoA (R00238, EC 2.3.1.9). Catalysed by acetyl-CoA C-acetyltransferase: PPE_01175.
* Catechol <=> 2-Hydroxymuconate semialdehyde. Catechol + Oxygen <=> 2-Hydroxymuconate semialdehyde (R00816, EC 1.13.11.2). Catalysed by catechol 2,3-dioxygenase: PPE_02443.
* 2-Hydroxymuconate <=> gamma-Oxalocrotonate (R03966, EC 5.3.2.6). Catalysed by 4-oxalocrotonate tautomerase: PPE_03428.
* Acetaldehyde <=> Acetyl-CoA. Acetaldehyde + CoA + NAD+ <=> Acetyl-CoA + NADH + H+ (R00228, EC 1.2.1.10). Catalysed by acetaldehyde dehydrogenase / alcohol dehydrogenase: PPE_02875.
* 4-Methylcatechol <=> 2-Hydroxy-5-methyl-cis,cis-muconic semialdehyde. 4-Methylcatechol + Oxygen <=> 2-Hydroxy-5-methyl-cis,cis-muconic semialdehyde (R05295, EC 1.13.11.2). Catalysed by catechol 2,3-dioxygenase: PPE_02443.
* 2-Hydroxy-5-methyl-cis,cis-muconate <=> 2-Oxo-5-methyl-cis-muconate (R05389, EC 5.3.2.6). Catalysed by 4-oxalocrotonate tautomerase: PPE_03428.
* Oxaloacetate + Acetyl-CoA <=> Citrate. Citrate + CoA <=> Acetyl-CoA + H2O + Oxaloacetate (R00351, EC 2.3.3.5). Catalysed by 2-methylcitrate synthase: PPE_01586.
* Isocitrate <=> Oxalosuccinate. Isocitrate + NADP+ <=> Oxalosuccinate + NADPH + H+ (R01899, EC 1.1.1.42). Catalysed by isocitrate dehydrogenase: PPE_01587.
* Oxalosuccinate <=> 2-Oxoglutarate. Oxalosuccinate <=> 2-Oxoglutarate + CO2 (R00268, EC 1.1.1.42). Catalysed by isocitrate dehydrogenase: PPE_01587.
* 2-Oxoglutarate <=> L-Glutamate. L-Glutamate + NADP+ + H2O <=> 2-Oxoglutarate + Ammonia + NADPH + H+ (R00248, EC 1.4.1.13, 1.4.1.4). Catalysed by glutamate dehydrogenase (NADP+): PPE_03430; glutamate synthase (NADPH) large chain: PPE_01118; glutamate synthase (NADPH) small chain: PPE_02526.
* Glycine <=> L-Serine. 5,10-Methylenetetrahydrofolate + Glycine + H2O <=> Tetrahydrofolate + L-Serine (R00945, EC 2.1.2.1). Catalysed by glycine hydroxymethyltransferase: glyA (PPE_04468).
* D-Glycerate <=> 2-Phospho-D-glycerate. D-Glycerate + ATP <=> 2-Phospho-D-glycerate + ADP (R08572, EC 2.7.1.165). Catalysed by glycerate 2-kinase: PPE_04825.
* 2-Phospho-D-glycerate <=> Phosphoenolpyruvate. 2-Phospho-D-glycerate <=> Phosphoenolpyruvate + H2O (R00658, EC 4.2.1.11). Catalysed by enolase 1/2/3: eno (PPE_00199).
* (3S)-3-Hydroxyadipyl-CoA <=> 3-Oxoadipyl-CoA. (3S)-3-Hydroxyadipyl-CoA + NAD+ <=> 3-Oxoadipyl-CoA + NADH + H+ (R06941, EC 1.1.1.157). Catalysed by 3-hydroxybutyryl-CoA dehydrogenase: PPE_02700.
* Acetate <=> Acetyl-CoA. ATP + Acetate + CoA <=> AMP + Diphosphate + Acetyl-CoA (R00235, EC 6.2.1.1). Catalysed by acetyl-CoA synthetase: PPE_02308, PPE_02952.
* CO2 <=> Formate. CO2 + Hydrogen <=> Formate (R12754, EC 1.17.98.5). Catalysed by formate dehydrogenase (hydrogenase) / hydrogen-dependent carbon dioxide reductase: PPE_02669; iron hydrogenase HydA2: PPE_02671.
* Formate + Tetrahydrofolate <=> 10-Formyltetrahydrofolate. Tetrahydrofolate + Formate + ATP <=> ADP + Orthophosphate + 10-Formyltetrahydrofolate (R00943, EC 6.3.4.3). Catalysed by formate--tetrahydrofolate ligase: PPE_01216.
* 10-Formyltetrahydrofolate <=> 5,10-Methenyltetrahydrofolate. 5,10-Methenyltetrahydrofolate + H2O <=> 10-Formyltetrahydrofolate + H+ (R01655, EC 3.5.4.9). Catalysed by methylenetetrahydrofolate dehydrogenase (NADP+) / methenyltetrahydrofolate cyclohydrolase: PPE_00883, PPE_02841.
* 5,10-Methenyltetrahydrofolate <=> 5,10-Methylenetetrahydrofolate. 5,10-Methylenetetrahydrofolate + NADP+ <=> 5,10-Methenyltetrahydrofolate + NADPH (R01220, EC 1.5.1.5). Catalysed by methylenetetrahydrofolate dehydrogenase (NADP+) / methenyltetrahydrofolate cyclohydrolase: PPE_00883, PPE_02841.
* 5,10-Methylenetetrahydrofolate <=> 5-Methyltetrahydrofolate. 5-Methyltetrahydrofolate + NAD+ <=> 5,10-Methylenetetrahydrofolate + NADH + H+ (R07168, EC 1.5.1.54). Catalysed by methionine synthase / methylenetetrahydrofolate reductase (NADH): PPE_02925.
* (2R)-3-Sulfolactate <=> 3-Sulfopyruvate. (2R)-3-Sulfolactate + NAD+ <=> 3-Sulfopyruvate + NADH + H+ (R07136, EC 1.1.1.37). Catalysed by malate dehydrogenase: PPE_01588.
* L-Xylulose 5-phosphate <=> L-Ribulose 5-phosphate. L-Ribulose 5-phosphate <=> L-Xylulose 5-phosphate (R03244, EC 5.1.3.22). Catalysed by L-ribulose-5-phosphate 3-epimerase: PPE_02300.
* L-Ribulose 5-phosphate <=> D-Xylulose 5-phosphate (R05850, EC 5.1.3.4). Catalysed by L-ribulose-5-phosphate 4-epimerase: araD (PPE_04845).
* Nitrate <=> Nitrite. Nitrate + Hydroquinone <=> Nitrite + Quinone + H2O (R09497, EC 1.7.5.1). Catalysed by nitrate reductase / nitrite oxidoreductase, alpha subunit: PPE_03388; nitrate reductase / nitrite oxidoreductase, beta subunit: PPE_03387; nitrate reductase gamma subunit: PPE_03385.
* Thiosulfate <=> Tetrathionate. 2 Thiosulfate + Decylubiquinone <=> Tetrathionate + Decylubiquinol (R07177, EC 1.8.5.2). Catalysed by thiosulfate dehydrogenase (quinone) large subunit: PPE_00802.
* Acetaldehyde <=> Acetate. Acetaldehyde + NAD+ + H2O <=> Acetate + NADH + H+ (R00710, EC 1.2.1.3). Catalysed by aldehyde dehydrogenase (NAD+): fusE (PPE_00079).
* Pyruvate <=> Phosphoenolpyruvate. ATP + Pyruvate <=> ADP + Phosphoenolpyruvate (R00200, EC 2.7.1.40). Catalysed by pyruvate kinase: PPE_00286, PPE_01576.
* Phosphoenolpyruvate <=> 3-Phosphonopyruvate (R00661, EC 5.4.2.9). Catalysed by phosphoenolpyruvate phosphomutase: PPE_04396, PPE_04791.
